Organism: Bos taurus
Category: Metabolite Pathway / Metabolic
Propagated by homology from SMP0042392

Reactions and transport
1. NADH + Dihydroxyacetone phosphate + Hydrogen Ion => NAD + Glycerol 3-phosphate; catalysed by Glycerol-3-phosphate dehydrogenase [NAD(+)], cytoplasmic (GPD1)
2. Isodocosanoyl-CoA + Glycerol 3-phosphate => Coenzyme A + LPA(i-22:0/0:0); catalysed by Dihydroxyacetone phosphate acyltransferase (GNPAT)
3. Transport: LPA(i-22:0/0:0) [Mitochondrial Outer Membrane] => LPA(i-22:0/0:0) [Endoplasmic Reticulum Membrane]
4. LPA(i-22:0/0:0) + Isodocosanoyl-CoA => Coenzyme A + PA(i-22:0/i-22:0); catalysed by 1-acyl-sn-glycerol-3-phosphate acyltransferase alpha (AGPAT1)
5. Water + PA(i-22:0/i-22:0) => DG(i-22:0/i-22:0/0:0) + Phosphate; catalysed by Lipin 1 (LPIN1)
6. DG(i-22:0/i-22:0/0:0) + Lauroyl-CoA => Coenzyme A + TG(i-22:0/i-22:0/12:0); catalysed by Diacylglycerol O-acyltransferase 1 (DGAT1)

Linked pathways
Glycolysis via Dihydroxyacetone phosphate

Proteins
Glycerol-3-phosphate dehydrogenase [NAD(+)], cytoplasmic (GPD1, Q5EA88); Dihydroxyacetone phosphate acyltransferase (GNPAT, A4IF87); Lipin 1 (LPIN1, E1BPE8); Diacylglycerol O-acyltransferase 1 (DGAT1, Q8MK44); 1-acyl-sn-glycerol-3-phosphate acyltransferase alpha (AGPAT1, Q95JH2)

Metabolites
Coenzyme A; DG(i-22:0/i-22:0/0:0); Dihydroxyacetone phosphate; Glycerol 3-phosphate; Hydrogen Ion; Isodocosanoyl-CoA; LPA(i-22:0/0:0); Lauroyl-CoA; NAD; NADH; PA(i-22:0/i-22:0); Phosphate; TG(i-22:0/i-22:0/12:0); Water

Description
A triglyceride (TG, triacylglycerol, TAG, or triacylglyceride) is an ester derived from glycerol and three fatty acids. Triglycerides are the main constituents of body fat in humans and other animals, as well as vegetable fat. They are also present in the blood to enable the bidirectional transference of adipose fat and blood glucose from the liver, and are a major component of human skin oils (Wikipedia). De novo biosynthesis of triglycerides is also known as the phosphatidic acid pathway, and it is mainly associated with the liver and adipose tissue. All membrane-localized enzymes are coloured dark green in the image. First, dihydroxyacetone phosphate (or glycerone phosphate) from glycolysis is used by the cytosolic enzyme glycerol-3-phosphate dehydrogenase [NAD(+)] to synthesize sn-glycerol 3-phosphate. Second, the mitochondrial outer membrane enzyme glycerol-3-phosphate acyltransferase esterifies an acyl-group to the sn-1 position of sn-glycerol 3-phosphate to form 1-acyl-sn-glycerol 3-phosphate (lysophosphatidic acid or LPA). The next three steps are localized to the endoplasmic reticulum membrane. The enzyme 1-acyl-sn-glycerol-3-phosphate acyltransferase converts LPA into phosphatidic acid (1,2-diacyl-sn-glycerol 3-phosphate) by esterifying an acyl-group to the sn-2 position of the glycerol backbone. Next, magnesium-dependent phosphatidate phosphatase catalyzes the conversion of phosphatidic acid into diacylglycerol. Last, the enzyme diacylglycerol O-acyltransferase synthesizes triacylglycerol from diacylglycerol and a fatty acyl-CoA.

References
PMID 8944226, PMID 16305752, PMID 11860120, PMID 19393038, PMID 11827942, PMID 12077321

Pathway: De Novo Triacylglycerol Biosynthesis TG(i-22:0/i-22:0/12:0) (SMP0111656, PW112699)